Propanoate metabolism in Acinetobacter baumannii AB TG27335
Subsystem of AGORA2 Acinetobacter baumannii AB TG27335, a genome-scale metabolic model of Acinetobacter baumannii AB TG27335, version 2.01. It holds 8 reactions and 10 genes.

- Acetoacetate + ATP + CoA => Acetoacetyl-CoA + AMP + Diphosphate in the cytosol. Acetoacetyl Coenzyme A:Acetate Coa-Transferase (EC 6.2.1.16), encoded by (B783_RS0112645 or B783_RS0103575) or (unknown gene and (B783_RS0112645 or B783_RS0108565 or B783_RS0103575)).
- ATP + CoA + Propionate => ADP + phosphate + Propanoyl-CoA in the cytosol. Acetate Coenzyme A Ligase (ADP-Forming) (EC 6.2.1.13), encoded by B783_RS0107595 and unknown gene.
- H2O + Oxaloacetate + Propanoyl-CoA => 2-methylcitrate(3-) + CoA + H+ in the cytosol. 2-Methylcitrate Synthase (EC 2.3.3.5), encoded by B783_RS0115070.
- 2-methylcitrate(3-) => (Z)-but-2-ene-1,2,3-tricarboxylate + H2O in the cytosol. 2-methylcitrate dehydratase (EC 4.2.1.79), encoded by B783_RS0115065.
- (Z)-but-2-ene-1,2,3-tricarboxylate + H2O <=> (2S,3R)-3-hydroxybutane-1,2,3-tricarboxylate in the cytosol. 2-Methylisocitrate Dehydratase (EC 4.2.1.99), encoded by B783_RS0111840.
- (2S,3R)-3-hydroxybutane-1,2,3-tricarboxylate <=> Pyruvate + Succinate in the cytosol. methylisocitrate lyase (EC 4.1.3.30), encoded by B783_RS0115075.
- phosphate + Propanoyl-CoA => CoA + Propanoyl phosphate in the cytosol. Phosphate acetyltransferase (EC 2.3.1.8), encoded by B783_RS0103995.
- ADP + Propanoyl phosphate <=> ATP + Propionate in the cytosol. Propionate kinase (EC 2.7.2.1), encoded by B783_RS0104000.

Genes: B783_RS0112645, B783_RS0103575, B783_RS0108565, B783_RS0107595, B783_RS0115065, B783_RS0115075, B783_RS0115070, B783_RS0111840, B783_RS0104000, B783_RS0103995